Terpenoid backbone biosynthesis in Staphylococcus aureus subsp aureus ATCC BAA 39
Subsystem of AGORA2 Staphylococcus aureus subsp aureus ATCC BAA 39, a genome-scale metabolic model of Staphylococcus aureus subsp aureus ATCC BAA 39, version 2.01. It holds 7 reactions and 5 genes.

1. geranylgeranyltranstransferase, EC 2.5.1.81
   2-trans,6-trans,10-trans-geranylgeranyl diphosphate(3-) + Isopentenyl diphosphate → all-trans-Pentaprenyl diphosphate + Diphosphate  (cytosol)
   Genes: HMPREF0783_RS12975 or HMPREF0783_RS12965

2. trans-pentaprenyltranstransferase, EC 2.5.1.90
   Isopentenyl diphosphate + all-trans-Pentaprenyl diphosphate → all-trans-Hexaprenyl diphosphate + Diphosphate  (cytosol)
   Genes: HMPREF0783_RS12975 or HMPREF0783_RS12965

3. trans-hexaprenyltranstransferase, EC 2.5.1.30
   all-trans-Hexaprenyl diphosphate + Isopentenyl diphosphate → all-trans-Heptaprenyl diphosphate + Diphosphate  (cytosol)
   Genes: HMPREF0783_RS12975 and HMPREF0783_RS12965

4. all-trans-Heptaprenyltransferase, EC 2.5.1.90
   all-trans-Heptaprenyl diphosphate + Isopentenyl diphosphate → all-trans-Octaprenyl diphosphate + Diphosphate  (cytosol)

5. 2-C-methyl-D-erythritol 4-phosphate cytidylyltransferase, EC 2.7.7.60
   2-C-methyl-D-erythritol 4-phosphate + CTP + H+ → 4-(cytidine 5-diphospho)-2-C-methyl-D-erythritol + Diphosphate  (cytosol)
   Genes: HMPREF0783_RS09460 or HMPREF0783_RS09440

6. 4-(cytidine 5-diphospho)-2-C-methyl-D-erythritol kinase, EC 2.7.1.148
   4-(cytidine 5-diphospho)-2-C-methyl-D-erythritol + ATP → 2-phospho-4-(cytidine 5-diphospho)-2-C-methyl-D-erythritol + ADP + H+  (cytosol)
   Genes: HMPREF0783_RS10745

7. prenyl transferase, EC 2.5.1.30
   Farnesyl diphosphate + 4 Isopentenyl diphosphate → all-trans-Heptaprenyl diphosphate + 4 Diphosphate  (cytosol)